Phenylalanine metabolism in Cellulomonas gilvus ATCC 13127
Subsystem of KBase model GCF_000218545.1, a genome-scale metabolic model of Cellulomonas gilvus ATCC 13127. It holds 3 reactions and 4 genes.
The model file names no subsystems; reactions are grouped by the subsystem or pathway that their identifiers have in BiGG, VMH, KEGG or MetaCyc, so a group may be only a fragment of its pathway.

1. acetaldehyde:NAD+ oxidoreductase (CoA-acetylating) (rxn00171_c0), EC 1.2.1.10
   NAD + CoA + Acetaldehyde <=> NADH + Acetyl-CoA + H+  (cytosol)
   Genes: CELGI_RS12555

2. (S)-3-hydroxyacyl-CoA:NAD+ oxidoreductase (rxn04750_c0), EC 1.1.1.157, 1.1.1.35
   NAD + 4 H+ + (3S)-3-Hydroxyadipyl-CoA <=> NADH + 3-Oxoadipyl-CoA  (cytosol)
   Genes: CELGI_RS07505

3. L-Phenylalanine:2-oxoglutarate aminotransferase (rxn00493_c0), EC 2.6.1.1, 2.6.1.5, 2.6.1.57
   2-Oxoglutarate + L-Phenylalanine <=> L-Glutamate + Phenylpyruvate  (cytosol)
   Genes: CELGI_RS15575 and CELGI_RS09990